EMBL GEMs Campylobacter hyointestinalis subsp hyointestinalis LMG 9260: Nitrogen metabolism
Organism: Campylobacter hyointestinalis subsp hyointestinalis LMG 9260
5 reactions and 9 genes.
The model file names no subsystems; reactions are grouped by the subsystem or pathway that their identifiers have in BiGG, VMH, KEGG or MetaCyc, so a group may be only a fragment of its pathway.

1. Agmatine deaminase, EC 3.5.3.12
   Agmatine + H2O -> H+ + Ammonium + N-Carbamoylputrescine  (cytosol)
   Genes: WP_064019795.1

2. N-carbamoylputrescine amidohydrolase
   2 H+ + 2 H2O + N-Carbamoylputrescine -> Bicarbonate + Ammonium + Putrescine  (cytosol)
   Genes: WP_059425683.1

3. Nitrous oxide reductase (nadh), EC 1.7.99.6
   H+ + Nitrous oxide + Nicotinamide adenine dinucleotide - reduced -> H2O + Nicotinamide adenine dinucleotide + Nitrogen  (cytosol)
   Genes: WP_034963788.1

4. Nitrate reductase (Ubiquinol-8)
   Ubiquinol-8 [cytosol] + Nitrate [periplasm] -> Ubiquinone-8 [cytosol] + H2O [periplasm] + Nitrite [periplasm]
   Genes: (WP_034962645.1 and WP_034963171.1 and WP_059425182.1) or (WP_034962645.1 and WP_034962646.1 and WP_034962647.1 and WP_059425182.1 and WP_064019813.1)

5. Nitrate reductase (Menaquinol-8) (periplasm), EC 1.7.99.4
   Menaquinol 8 [cytosol] + Nitrate [periplasm] -> Menaquinone 8 [cytosol] + H2O [periplasm] + Nitrite [periplasm]
   Genes: (WP_034962645.1 and WP_034963171.1 and WP_059425182.1) or (WP_034962645.1 and WP_059425182.1 and WP_064019813.1)